pyruvate fermentation to (S)-acetoin in an organism or community that the file does not name
Subsystem of F_prausnitzii_A2165 (cumbof/muODE), a genome-scale metabolic model of an organism or community that the file does not name. It holds 7 reactions and 1 gene.

reaction | equation | compartment | EC | gene rule | PMID
rxn00003_c0: pyruvate:pyruvate acetaldehydetransferase (decarboxylating) | H+ + 2 Pyruvate → CO2 + ALCTT | cytosol | 2.2.1.6 | CP022479_1_1214 | -
rxn02185_c0: 2-Acetolactate pyruvate-lyase (carboxylating) | ALCTT + TPP ⇌ Pyruvate + 2-Hydroxyethyl-ThPP | cytosol | 2.2.1.6 | CP022479_1_1214 | -
rxn00011_c0: pyruvate:thiamin diphosphate acetaldehydetransferase (decarboxylating) | H+ + Pyruvate + TPP → CO2 + 2-Hydroxyethyl-ThPP | cytosol | 2.2.1.6 | CP022479_1_1214 | -
rxn03194_c0: (S)-2-Aceto-2-hydroxybutanoate pyruvate-lyase (carboxylating) | 2-Hydroxyethyl-ThPP + 2-Oxobutyrate ⇌ TPP + 2-Aceto-2-hydroxybutanoate | cytosol | 2.2.1.6 | CP022479_1_1214 | -
rxn15491_c0: (S)-2-Acetolactate pyruvate-lyase (carboxylating) | TPP + (2S)-2-hydroxy-2-methyl-3-oxobutanoate ⇌ Pyruvate + 2-Hydroxyethyl-ThPP | cytosol | 2.2.1.6 | CP022479_1_1214 | -
rxn08043_c0: pyruvate:2-oxobutanoate acetaldehydetransferase (decarboxylating) | H+ + Pyruvate + 2-Oxobutyrate → CO2 + 2-Aceto-2-hydroxybutanoate | cytosol | 2.2.1.6 | CP022479_1_1214 | -
rxn15021_c0: pyruvate:pyruvate acetaldehydetransferase (decarboxylating) | H+ + 2 Pyruvate → CO2 + (2S)-2-hydroxy-2-methyl-3-oxobutanoate | cytosol | 2.2.1.6 | CP022479_1_1214 | -